Cofactor and Prosthetic Group Biosynthesis in an organism or community that the file does not name
Subsystem of iMA1267 (SBGlab/SBG_GEMs), a genome-scale metabolic model of an organism or community that the file does not name. It holds 154 reactions and 138 genes.
The model file names no subsystems; reactions are grouped by the subsystem or pathway that their identifiers have in BiGG, VMH, KEGG or MetaCyc, so a group may be only a fragment of its pathway.

1. acyl carrier protein synthase, EC 2.7.8.7
   apoprotein acyl carrier protein + Coenzyme A → acyl carrier protein + H + Adenosine 3 5 bisphosphate  (cytosol)
   Genes: ORM46772.1

2. 4 amino 4 deoxychorismate synthase, EC 2.6.1.85
   chorismate + L Glutamine → 4 amino 4 deoxychorismate + L Glutamate  (cytosol)
   Genes: ORM50044.1

3. 4 aminobenzoate synthase, EC 4.1.3.38
   4 amino 4 deoxychorismate → 4 Aminobenzoate + H + Pyruvate  (cytosol)
   Genes: ORM50101.1

4. 1 deoxy D xylulose 5 phosphate synthase, EC 2.2.1.7
   Glyceraldehyde 3 phosphate + H + Pyruvate → CO2 + 1 deoxy D xylulose 5 phosphate  (cytosol)
   Genes: ORM47179.1

5. 1 deoxy D xylulose reductoisomerase, EC 1.1.1.267
   1 deoxy D xylulose 5 phosphate + H + Nicotinamide adenine dinucleotide phosphate reduced → 2 C methyl D erythritol 4 phosphate + Nicotinamide adenine dinucleotide phosphate  (cytosol)
   Genes: ORM49073.1

6. 2 C methyl D erythritol 4 phosphate cytidylyltransferase, EC 2.7.7.60
   2 C methyl D erythritol 4 phosphate + CTP + H → 4 cytidine 5 diphospho 2 C methyl D erythritol + Diphosphate  (cytosol)
   Genes: ORM49058.1

7. 4 cytidine 5 diphospho 2 C methyl D erythritol kinase, EC 2.7.1.148
   4 cytidine 5 diphospho 2 C methyl D erythritol + ATP → 2 phospho 4 cytidine 5 diphospho 2 C methyl D erythritol + ADP + H  (cytosol)
   Genes: ORM46247.1

8. 2 C methyl D erythritol 2 4 cyclodiphosphate synthase, EC 4.6.1.12
   2 phospho 4 cytidine 5 diphospho 2 C methyl D erythritol → 2 C methyl D erythritol 2 4 cyclodiphosphate + CMP  (cytosol)
   Genes: ORM49054.1

9. 2C methyl D erythritol 2 4 cyclodiphosphate dehydratase
   2 C methyl D erythritol 2 4 cyclodiphosphate + 2 Flavodoxin reduced + H → 2 flavodoxin semi oxidized + 1 hydroxy 2 methyl 2 E butenyl 4 diphosphate + H2O  (cytosol)
   Genes: ORM49049.1 and ORM46406.1

10. 1 hydroxy 2 methyl 2 E butenyl 4 diphosphate reductase dmpp, EC 1.17.1.2
   1 hydroxy 2 methyl 2 E butenyl 4 diphosphate + H + Nicotinamide adenine dinucleotide reduced → Dimethylallyl diphosphate + H2O + Nicotinamide adenine dinucleotide  (cytosol)
   Genes: ORM47329.1

11. dimethylallyltranstransferase, EC 2.5.1.1
   Dimethylallyl diphosphate + Isopentenyl diphosphate → Geranyl diphosphate + Diphosphate  (cytosol)
   Genes: ORM47180.1

12. geranyltranstransferase, EC 2.5.1.10
   Geranyl diphosphate + Isopentenyl diphosphate → Farnesyl diphosphate + Diphosphate  (cytosol)
   Genes: ORM47180.1

13. Heme O synthase, EC 2.5.1.-
   Farnesyl diphosphate + H2O + Protoheme → Heme O + Diphosphate  (cytosol)
   Genes: ORM46350.1 or ORM47906.1

14. Octaprenyl pyrophosphate synthase, EC 2.5.1.90
   Farnesyl diphosphate + 5 Isopentenyl diphosphate → all trans Octaprenyl diphosphate + 5 Diphosphate  (cytosol)
   Genes: ORM47317.1

15. Hydroxybenzoate octaprenyltransferase, EC 2.5.1.39
   4 Hydroxybenzoate + all trans Octaprenyl diphosphate → 3 Octaprenyl 4 hydroxybenzoate + Diphosphate  (cytosol)
   Genes: ORM48111.1

16. Octaprenyl hydroxybenzoate decarboxylase, EC 4.1.1.98
   3 Octaprenyl 4 hydroxybenzoate + H → 2 Octaprenylphenol + CO2  (cytosol)
   Genes: ORM47533.1 or ORM47200.1

17. 2 Octaprenylphenol hydroxylase
   2 Octaprenylphenol + 0.5 O2 → 2 Octaprenyl 6 hydroxyphenol  (cytosol)
   Genes: ORM48238.1

18. 2 octaprenyl 6 hydroxyphenol methylase, EC 2.1.1.222
   2 Octaprenyl 6 hydroxyphenol + S Adenosyl L methionine → 2 Octaprenyl 6 methoxyphenol + S Adenosyl L homocysteine + H  (cytosol)
   Genes: ORM46916.1

19. 2 octaprenyl 6 methoxyphenol hydroxylase
   2 Octaprenyl 6 methoxyphenol + 0.5 O2 → 2 Octaprenyl 6 methoxy 1 4 benzoquinol  (cytosol)
   Genes: ORM47548.1

20. 2 Octaprenyl 6 methoxy benzoquinol methylase, EC 2.1.1.201
   2 Octaprenyl 6 methoxy 1 4 benzoquinol + S Adenosyl L methionine → 2 Octaprenyl 3 methyl 6 methoxy 1 4 benzoquinol + S Adenosyl L homocysteine + H  (cytosol)
   Genes: ORM48236.1

21. 2 Octaprenyl 3 methyl 6 methoxy 1 4 benzoquinol hydroxylase
   2 Octaprenyl 3 methyl 6 methoxy 1 4 benzoquinol + 0.5 O2 → 2 Octaprenyl 3 methyl 5 hydroxy 6 methoxy 1 4 benzoquinol  (cytosol)
   Genes: ORM49521.1 or ORM47549.1

22. 3 Dimethylubiquinonol 3 methyltransferase, EC 2.1.1.64
   2 Octaprenyl 3 methyl 5 hydroxy 6 methoxy 1 4 benzoquinol + S Adenosyl L methionine → S Adenosyl L homocysteine + H + Ubiquinol 8  (cytosol)
   Genes: ORM46916.1

23. Undecaprenyl diphosphate synthase, EC 2.5.1, 2.5.1.31, 2.5.1.
   Farnesyl diphosphate + 8 Isopentenyl diphosphate → 8 Diphosphate + Undecaprenyl diphosphate  (cytosol)
   Genes: ORM49075.1

24. isopentenyl diphosphate D isomerase, EC 5.3.3.2
   Isopentenyl diphosphate ⇌ Dimethylallyl diphosphate  (cytosol)
   Genes: ORM48578.1

25. 1 hydroxy 2 methyl 2 E butenyl 4 diphosphate reductase ipdp, EC 1.17.1.2
   1 hydroxy 2 methyl 2 E butenyl 4 diphosphate + H + Nicotinamide adenine dinucleotide reduced → H2O + Isopentenyl diphosphate + Nicotinamide adenine dinucleotide  (cytosol)
   Genes: ORM47329.1

26. Pyridoxine 5 phosphate synthase
   1 deoxy D xylulose 5 phosphate + Nicotinamide adenine dinucleotide + O Phospho 4 hydroxy L threonine → CO2 + 2 H2O + H + Nicotinamide adenine dinucleotide reduced + Pyridoxine 5 phosphate + Phosphate  (cytosol)
   Genes: ORM47828.1 and ORM49172.1

27. pyridoxine 5 phosphate oxidase, EC 1.4.3.5
   O2 + Pyridoxine 5 phosphate → Hydrogen peroxide + Pyridoxal 5 phosphate  (cytosol)
   Genes: ORM48960.1

28. thiazole phosphate synthesis
   ATP + L Cysteine + 1 deoxy D xylulose 5 phosphate + L Tyrosine → 4 Hydroxy benzyl alcohol + 4 Methyl 5 2 phosphoethyl thiazole + L Alanine + AMP + CO2 + H2O + H + Diphosphate  (cytosol)

29. thiamine phosphate diphosphorylase, EC 2.5.1.3
   2 Methyl 4 amino 5 hydroxymethylpyrimidine diphosphate + 4 Methyl 5 2 phosphoethyl thiazole + H → Diphosphate + Thiamin monophosphate  (cytosol)
   Genes: ORM47236.1

30. thiamine phosphate kinase, EC 2.7.4.16
   ATP + Thiamin monophosphate → ADP + Thiamine diphosphate  (cytosol)
   Genes: ORM47172.1

31. thiamin pyrophosphatase, EC 3.6.1, 3.6.1.-, 3.6.1.15
   H2O + Thiamine diphosphate → H + Phosphate + Thiamin monophosphate  (cytosol)
   Genes: ORM47645.1

32. 8 amino 7 oxononanoate synthase, EC 2.3.1.47
   L Alanine + Pimeloyl acyl carrier protein → 8 Amino 7 oxononanoate + acyl carrier protein + CO2  (cytosol)
   Genes: ORM47787.1

33. adenosylmethionine 8 amino 7 oxononanoate transaminase, EC 2.6.1.62
   8 Amino 7 oxononanoate + S Adenosyl L methionine ⇌ S Adenosyl 4 methylthio 2 oxobutanoate + 7 8 Diaminononanoate  (cytosol)
   Genes: ORM47683.1

34. dethiobiotin synthase, EC 6.3.3.3
   ATP + CO2 + 7 8 Diaminononanoate → ADP + Dethiobiotin + 3 H + Phosphate  (cytosol)
   Genes: ORM47790.1

35. Biotin synthase
   2Fe 2S iron sulfur cluster + S Adenosyl L methionine + Dethiobiotin → 2Fe 1S desulfurated iron sulfur cluster + Biotin + 5 Deoxyadenosine + H + L Methionine  (cytosol)
   Genes: ORM47786.1

36. ISC 2Fe 2S regeneration
   2Fe 1S desulfurated iron sulfur cluster + IscS with bound sulfur + IscU scaffold protein → 4 H + IscS sulfur acceptor protein + IscU with bound 2Fe 2S cluster  (cytosol)

37. ISC Cysteine desulfuration
   L Cysteine + IscS sulfur acceptor protein → L Alanine + IscS with bound sulfur  (cytosol)
   Genes: ORM46395.1 or ORM47064.1

38. MoaD sulfuration nadh assumed
   IscS with bound sulfur + MoaD Protein with bound AMP + Nicotinamide adenine dinucleotide reduced → AMP + IscS sulfur acceptor protein + MoaD Protein with thiocarboxylate + Nicotinamide adenine dinucleotide  (cytosol)

39. molybdopterin synthase
   cyclic pyranopterin monophosphate + Cu2 + 2 MoaD Protein with thiocarboxylate → 5 H + 2 MoaD Protein with carboxylate + molybdopterin  (cytosol)
   Genes: ORM49207.1 and ORM49206.1

40. molybdopterin synthase sulfurylase
   ATP + H + MoaD Protein with carboxylate → MoaD Protein with bound AMP + Diphosphate  (cytosol)
   Genes: ORM46253.1

41. molybdopterin adenylyltransferase, EC 2.7.7.75
   ATP + H + molybdopterin → adenylated molybdopterin + Diphosphate  (cytosol)
   Genes: ORM47014.1

42. bis molybdenum cofactor synthase
   molybdenum cofactor + adenylated molybdopterin → AMP + bis molybdenum cofactor + Cu2  (cytosol)
   Genes: ORM47015.1

43. bis molybdopterin guanine dinucleotide synthase single GDP
   bis molybdenum cofactor + GTP + H → bis molybdopterin mono guanine dinucleotide + Diphosphate  (cytosol)
   Genes: ORM45821.1

44. bis molybdopterin guanine dinucleotide synthase
   bis molybdopterin mono guanine dinucleotide + GTP + H → bis molybdopterin guanine dinucleotide + Diphosphate  (cytosol)
   Genes: ORM45821.1

45. tungsten bispterin cofactor synthase
   adenylated molybdopterin + tungsten binding cofactor → AMP + tungsten bispterin cofactor + Cu2  (cytosol)
   Genes: ORM47015.1

46. tungsten bispterin guanine dinucleotide synthase single GDP
   tungsten bispterin cofactor + GTP + H → tungsten bispterin cofactor mono guanine dinucleotide + Diphosphate  (cytosol)
   Genes: ORM45821.1

47. tungsten bispterin guanine dinucleotide synthase
   tungsten bispterin cofactor mono guanine dinucleotide + GTP + H → tungsten bispterin cofactor guanine dinucleotide + Diphosphate  (cytosol)
   Genes: ORM45821.1

48. molybdenum cofactor synthase
   2 H + Molybdate + adenylated molybdopterin → AMP + Cu2 + H2O + molybdenum cofactor  (cytosol)
   Genes: ORM47015.1

49. molybdopterin guanine dinucleotide synthase
   GTP + H + molybdenum cofactor → molybdopterin guanine dinucleotide + Diphosphate  (cytosol)
   Genes: ORM45821.1

50. tungsten pterin cofactor synthase
   2 H + adenylated molybdopterin + tungstate → AMP + Cu2 + H2O + tungsten binding cofactor  (cytosol)
   Genes: ORM47015.1

51. ISC 2Fe 2S Transfer
   4 H + IscU with bound 2Fe 2S cluster → 2Fe 2S iron sulfur cluster + IscU scaffold protein  (cytosol)
   Genes: ORM46397.1 and ORM46396.1

52. 5 deoxyadenosine nuclosidase
   5 Deoxyadenosine + H2O → 5 deoxyribose + Adenine  (cytosol)

53. dihydrofolate synthase, EC 6.3.2.12, 6.3.2.17
   ATP + Dihydropteroate + L Glutamate → ADP + 7 8 Dihydrofolate + H + Phosphate  (cytosol)
   Genes: ORM49884.1

54. dihydrofolate reductase, EC 1.5.1.3
   7 8 Dihydrofolate + H + Nicotinamide adenine dinucleotide phosphate reduced ⇌ Nicotinamide adenine dinucleotide phosphate + 5 6 7 8 Tetrahydrofolate  (cytosol)
   Genes: ORM47616.1 or ORM49505.1

55. gamma glutamylcysteine synthetase, EC 6.3.2.2
   ATP + L Cysteine + L Glutamate → ADP + gamma L Glutamyl L cysteine + H + Phosphate  (cytosol)
   Genes: ORM48370.1

56. glutathione synthetase, EC 6.3.2.3
   ATP + gamma L Glutamyl L cysteine + Glycine → ADP + Reduced glutathione + H + Phosphate  (cytosol)
   Genes: ORM47662.1

57. glutathione oxidoreductase, EC 1.8.1.7
   Oxidized glutathione + H + Nicotinamide adenine dinucleotide phosphate reduced ⇌ 2 Reduced glutathione + Nicotinamide adenine dinucleotide phosphate  (cytosol)
   Genes: ORM44693.1

58. Glutamyl tRNA synthetase, EC 6.1.1, 6.1.1.17, 6.1.1.24
   ATP + L Glutamate + tRNA Glu → AMP + L Glutamyl tRNA Glu + Diphosphate  (cytosol)
   Genes: ORM49905.1

59. glutamyl tRNA reductase, EC 1.2.1.70
   L Glutamyl tRNA Glu + H + Nicotinamide adenine dinucleotide phosphate reduced → L Glutamate 1 semialdehyde + Nicotinamide adenine dinucleotide phosphate + tRNA Glu  (cytosol)
   Genes: ORM46250.1

60. glutamate 1 semialdehyde aminotransferase, EC 5.4.3.8
   L Glutamate 1 semialdehyde ⇌ 5 Amino 4 oxopentanoate  (cytosol)
   Genes: ORM47235.1

61. porphobilinogen synthase, EC 4.2.1.24
   2 5 Amino 4 oxopentanoate → 2 H2O + H + Porphobilinogen  (cytosol)
   Genes: ORM47523.1 or ORM49664.1

62. hydroxymethylbilane synthase, EC 2.5.1.61, 4.3.1.8
   H2O + 4 Porphobilinogen → Hydroxymethylbilane + 4 Ammonium  (cytosol)
   Genes: ORM47507.1

63. uroporphyrinogen III synthase, EC 4.2.1.75
   Hydroxymethylbilane → H2O + Uroporphyrinogen III  (cytosol)
   Genes: ORM47508.1

64. uroporphyrinogen methyltransferase, EC 2.1.1.107
   2 S Adenosyl L methionine + Uroporphyrinogen III → 2 S Adenosyl L homocysteine + dihydrosirohydrochlorin + H  (cytosol)
   Genes: ORM50025.1 or ORM45770.1 or ORM47509.1

65. sirohydrochlorin dehydrogenase NAD, EC 1.3.1.76
   dihydrosirohydrochlorin + Nicotinamide adenine dinucleotide → H + Nicotinamide adenine dinucleotide reduced + sirohydrochlorin  (cytosol)
   Genes: ORM45770.1

66. sirohydrochlorin ferrochelatase, EC 4.99.1.4
   Fe2 + sirohydrochlorin → 3 H + Siroheme  (cytosol)
   Genes: ORM45770.1

67. uroporphyrinogen decarboxylase uroporphyrinogen III, EC 4.1.1.37
   4 H + Uroporphyrinogen III → 4 CO2 + Coproporphyrinogen III  (cytosol)
   Genes: ORM48208.1

68. coproporphyrinogen oxidase O2 required, EC 1.3.3.3
   Coproporphyrinogen III + 2 H + O2 → 2 CO2 + 2 H2O + Protoporphyrinogen IX  (cytosol)
   Genes: ORM47946.1

69. protoporphyrinogen oxidase aerobic, EC 1.3.3.4
   1.5 O2 + Protoporphyrinogen IX → 3 H2O + Protoporphyrin  (cytosol)
   Genes: ORM47510.1

70. Ferrochelatase, EC 4.99.1.1
   Fe2 + Protoporphyrin → 2 H + Protoheme  (cytosol)
   Genes: ORM46262.1

71. Oxygen Independent coproporphyrinogen III oxidase, EC 1.3.98.3, 1.3.99.22
   2 S Adenosyl L methionine + Coproporphyrinogen III → 2 CO2 + 2 5 Deoxyadenosine + 2 L Methionine + Protoporphyrinogen IX  (cytosol)
   Genes: ORM49985.1

72. O Phospho 4 hydroxy L threonine2 oxoglutarate aminotransferase, EC 2.6.1.52
   L Glutamate + 2 Oxo 3 hydroxy 4 phosphobutanoate ⇌ 2 Oxoglutarate + O Phospho 4 hydroxy L threonine  (cytosol)
   Genes: ORM47093.1

73. 4 Hydroxy L threonine synthase, EC 4.2.3, 4.2.3.1
   H2O + O Phospho 4 hydroxy L threonine → 4 Hydroxy L threonine + Phosphate  (cytosol)
   Genes: ORM49143.1

74. adenosylcobyric acid synthase glutamine hydrolysing, EC 6.3.5.10
   Adenosyl cobyrinate diamide + 4 ATP + 4 L Glutamine + 4 H2O → adenosyl cobyric acid + 4 ADP + 4 L Glutamate + 4 H + 4 Phosphate  (cytosol)
   Genes: ORM46815.1

75. 4 amino 2 methyl 5 phosphomethylpyrimidine synthetase
   5 amino 1 5 phospho D ribosyl imidazole + H2O + Nicotinamide adenine dinucleotide → 4 Amino 2 methyl 5 phosphomethylpyrimidine + 2 Formate + 3 H + Nicotinamide adenine dinucleotide reduced  (cytosol)
   Genes: ORM48708.1

76. phosphomethylpyrimidine kinase, EC 2.7.4.7
   4 Amino 2 methyl 5 phosphomethylpyrimidine + ATP → 2 Methyl 4 amino 5 hydroxymethylpyrimidine diphosphate + ADP  (cytosol)
   Genes: ORM47237.1

77. L aspartate oxidase
   L Aspartate + Ubiquinone 8 → H + Iminoaspartate + Ubiquinol 8  (cytosol)
   Genes: ORM48835.1

78. quinolinate synthase, EC 2.5.1.72
   Dihydroxyacetone phosphate + Iminoaspartate → 2 H2O + Phosphate + Quinolinate  (cytosol)
   Genes: ORM46614.1

79. nicotinate nucleotide diphosphorylase carboxylating, EC 2.4.2.19
   2 H + 5 Phospho alpha D ribose 1 diphosphate + Quinolinate → CO2 + Nicotinate D ribonucleotide + Diphosphate  (cytosol)
   Genes: ORM49388.1

80. Nicotinate nucleotide dimethylbenzimidazole phosphoribosyltransferase, EC 2.4.2.21
   5 6 Dimethylbenzimidazole + Nicotinate D ribonucleotide → N1 5 Phospho alpha D ribosyl 5 6 dimethylbenzimidazole + H + Nicotinate  (cytosol)
   Genes: ORM46817.1

81. alpha ribazole 5 phosphate phosphatase, EC 3.1.3.73
   N1 5 Phospho alpha D ribosyl 5 6 dimethylbenzimidazole + H2O → Phosphate + N1 alpha D ribosyl 5 6 dimethylbenzimidazole  (cytosol)
   Genes: ORM46818.1

82. Adenosylcobalamin 5 phosphate synthase, EC 2.7.8.26
   Adenosine GDP cobinamide + N1 alpha D ribosyl 5 6 dimethylbenzimidazole → Adenosylcobalamin + GMP + H  (cytosol)
   Genes: ORM46819.1

83. cob I alamin adenosyltransferase, EC 2.5.1.17
   ATP + Cob I alamin + H ⇌ Adenosylcobalamin + Inorganic triphosphate  (cytosol)
   Genes: ORM46810.1

84. Cobinamide adenyltransferase, EC 2.5.1.17
   ATP + Cobinamide + H ⇌ Adenosyl cobinamide + Inorganic triphosphate  (cytosol)
   Genes: ORM46810.1

85. Adenosyl cobinamide kinase, EC 2.7.1.156
   Adenosyl cobinamide + ATP → Adenosyl cobinamide phosphate + ADP + H  (cytosol)
   Genes: ORM46816.1

86. Adenosyl cobinamide phosphate guanyltransferase, EC 2.7.7.62
   Adenosyl cobinamide phosphate + GTP + H → Adenosine GDP cobinamide + Diphosphate  (cytosol)
   Genes: ORM46816.1

87. nicotinic acid mononucleotide pyrophosphorylase, EC 6.3.4.21
   ATP + H2O + Nicotinate + 5 Phospho alpha D ribose 1 diphosphate → ADP + Nicotinate D ribonucleotide + Phosphate + Diphosphate  (cytosol)
   Genes: ORM48654.1

88. L aspartate oxidase, EC 1.5.99
   L Aspartate + Fumarate → H + Iminoaspartate + Succinate  (cytosol)
   Genes: ORM48835.1

89. L aspartate oxidase, EC 1.4.3.16
   L Aspartate + O2 → Hydrogen peroxide + H + Iminoaspartate  (cytosol)
   Genes: ORM48835.1

90. Chorismate pyruvate lyase, EC 4.1.3.40
   chorismate → 4 Hydroxybenzoate + Pyruvate  (cytosol)
   Genes: ORM48112.1

91. cyclic pyranopterin monophosphate synthase, EC 4.1.99.18
   GTP + H2O → cyclic pyranopterin monophosphate + Diphosphate  (cytosol)

92. 3 4 Dihydroxy 2 butanone 4 phosphate synthase, EC 4.1.99.12
   D Ribulose 5 phosphate → 3 4 dihydroxy 2 butanone 4 phosphate + Formate + H  (cytosol)
   Genes: ORM47169.1

93. riboflavin synthase, EC 2.5.1.78, 2.5.1.9
   4 1 D Ribitylamino 5 aminouracil + 3 4 dihydroxy 2 butanone 4 phosphate → 6 7 Dimethyl 8 1 D ribityl lumazine + 2 H2O + Phosphate  (cytosol)
   Genes: ORM47168.1

94. riboflavin synthase, EC 2.5.1.9
   2 6 7 Dimethyl 8 1 D ribityl lumazine → 4 1 D Ribitylamino 5 aminouracil + Riboflavin  (cytosol)
   Genes: ORM47170.1

95. riboflavin kinase, EC 2.7.1.26
   ATP + Riboflavin → ADP + FMN + H  (cytosol)
   Genes: ORM47325.1

96. FMN adenylyltransferase, EC 2.7.7.2
   ATP + FMN + H → Flavin adenine dinucleotide oxidized + Diphosphate  (cytosol)
   Genes: ORM47325.1

97. FMN reductase, EC 1.5.1.-, 1.5.1.36, 1.5.1.39
   FMN + H + Nicotinamide adenine dinucleotide reduced → Reduced FMN + Nicotinamide adenine dinucleotide  (cytosol)
   Genes: ORM47288.1 or ORM47062.1 or ORM45078.1

98. FMN reductase, EC 1.5.1.-, 1.5.1.38, 1.5.1.39
   FMN + H + Nicotinamide adenine dinucleotide phosphate reduced → Reduced FMN + Nicotinamide adenine dinucleotide phosphate  (cytosol)
   Genes: ORM47567.1 or ORM49000.1 or ORM47288.1

99. Erythrose 4 phosphate dehydrogenase, EC 1.2.1.72
   D Erythrose 4 phosphate + H2O + Nicotinamide adenine dinucleotide ⇌ 4 Phospho D erythronate + 2 H + Nicotinamide adenine dinucleotide reduced  (cytosol)
   Genes: ORM47704.1

100. Erythronate 4 phosphate 4per dehydrogenase, EC 1.1.1.290
   4 Phospho D erythronate + Nicotinamide adenine dinucleotide ⇌ H + Nicotinamide adenine dinucleotide reduced + 2 Oxo 3 hydroxy 4 phosphobutanoate  (cytosol)
   Genes: ORM49964.1

101. formaldehyde dehydrogenase, EC 1.1.1, 1.1.1.284
   hydroxymethylglutathione + Nicotinamide adenine dinucleotide ⇌ S Formylglutathione + H + Nicotinamide adenine dinucleotide reduced  (cytosol)
   Genes: ORM49056.1

102. S Formylglutathione hydralase, EC 3.1.2.12
   S Formylglutathione + H2O → Formate + Reduced glutathione + H  (cytosol)
   Genes: ORM49055.1

103. GDP diphosphokinase, EC 2.7.6.5
   ATP + GDP → AMP + H + Guanosine 3 5 bis diphosphate  (cytosol)
   Genes: ORM46796.1 or ORM47440.1

104. guanosine 3 5 bis diphosphate 3 diphosphatase, EC 3.1.7.2
   H2O + Guanosine 3 5 bis diphosphate → GDP + Diphosphate  (cytosol)
   Genes: ORM47440.1

105. glutathione hydralase periplasmic, EC 3.4.19, 3.4.19.13
   Reduced glutathione + H2O → Cys Gly + L Glutamate  (periplasm)
   Genes: ORM46215.1 or ORM49453.1

106. GTP cyclohydrolase I, EC 3.5.4.16
   GTP + H2O → 2 Amino 4 hydroxy 6 erythro 1 2 3 trihydroxypropyl dihydropteridine triphosphate + Formate + H  (cytosol)
   Genes: ORM49281.1 or ORM46876.1 or ORM48144.1

107. 6 carboxy 5 6 7 8 tetrahydropterin synthase, EC 4.1.2.50
   2 Amino 4 hydroxy 6 erythro 1 2 3 trihydroxypropyl dihydropteridine triphosphate + H2O → Acetaldehyde + 6 carboxy 5 6 7 8 tetrahydropterin + H + Inorganic triphosphate  (cytosol)
   Genes: ORM46006.1

108. 7 deaza 7 carboxyguanine synthase, EC 4.3.99.3
   6 carboxy 5 6 7 8 tetrahydropterin + H → 7 deaza 7 carboxyguanine + Ammonium  (cytosol)
   Genes: ORM46596.1

109. 7 cyano 7 carbaguanine synthase, EC 6.3.4.20
   ATP + 7 deaza 7 carboxyguanine + Ammonium → ADP + H2O + H + Phosphate + 7 cyano 7 carbaguanine  (cytosol)
   Genes: ORM46597.1 or ORM47075.1

110. 7 cyano 7 deazaguanine reductase, EC 1.7.1.13
   3 H + 2 Nicotinamide adenine dinucleotide phosphate reduced + 7 cyano 7 carbaguanine → 2 Nicotinamide adenine dinucleotide phosphate + 7 aminomethyl 7 deazaguanine  (cytosol)
   Genes: ORM49930.1

111. Dihydroneopterin triphosphate 2'-epimerase, EC 5.1.99.7
   2 Amino 4 hydroxy 6 erythro 1 2 3 trihydroxypropyl dihydropteridine triphosphate ⇌ Dihydromonapterin-triphosphate  (cytosol)
   Genes: OMR49282.1

112. Dihydroneopterin triphosphate pyrophosphatase, EC 3.6.1.67
   2 Amino 4 hydroxy 6 erythro 1 2 3 trihydroxypropyl dihydropteridine triphosphate + H2O → Dihydroneopterin monophosphate + H + Diphosphate  (cytosol)

113. Dihydroneopterin monophosphate dephosphorylase, EC 3.6.1, 3.6.1.-
   Dihydroneopterin monophosphate + H2O → Dihydroneopterin + Phosphate  (cytosol)

114. Dihydroneopterin epimerase
   Dihydroneopterin ⇌ Dihydromonapterin  (cytosol)
   Genes: ORM47818.1

115. Dihydromonapterin reductase
   Dihydromonapterin + H + Nicotinamide adenine dinucleotide phosphate reduced → Nicotinamide adenine dinucleotide phosphate + Tetrahydromonapterin  (cytosol)
   Genes: ORM49505.1

116. GTP cyclohydrolase II 25drapp, EC 3.5.4.25
   GTP + 3 H2O → 2 5 Diamino 6 ribosylamino 4 3H pyrimidinone 5 phosphate + Formate + 2 H + Diphosphate  (cytosol)
   Genes: ORM47175.1 or ORM47169.1

117. diaminohydroxyphosphoribosylaminopryrimidine deaminase 25drapp, EC 3.5.4.26
   2 5 Diamino 6 ribosylamino 4 3H pyrimidinone 5 phosphate + H2O + H → 5 Amino 6 5 phosphoribosylamino uracil + Ammonium  (cytosol)
   Genes: ORM47167.1

118. 5 amino 6 5 phosphoribosylamino uracil reductase, EC 1.1.1.193
   5 Amino 6 5 phosphoribosylamino uracil + H + Nicotinamide adenine dinucleotide phosphate reduced → 5 Amino 6 5 phosphoribitylamino uracil + Nicotinamide adenine dinucleotide phosphate  (cytosol)
   Genes: ORM47167.1

119. pyrimidine phosphatase, EC 3.1.3.-, 3.1.3.104
   5 Amino 6 5 phosphoribitylamino uracil + H2O → 4 1 D Ribitylamino 5 aminouracil + Phosphate  (cytosol)

120. GTP diphosphokinase, EC 2.7.6.5
   ATP + GTP → AMP + Guanosine 3 diphosphate 5 triphosphate + H  (cytosol)
   Genes: ORM46796.1

121. guanosine 3 diphosphate 5 triphosphate 3 diphosphatase, EC 3.1.7.2
   Guanosine 3 diphosphate 5 triphosphate + H2O → GTP + Diphosphate  (cytosol)
   Genes: ORM47440.1

122. guanosine 5 triphosphate 3 diphosphate diphosphatase, EC 3.6.1.11, 3.6.1.40
   Guanosine 3 diphosphate 5 triphosphate + H2O → H + Phosphate + Guanosine 3 5 bis diphosphate  (cytosol)
   Genes: ORM47525.1

123. hydroxymethylpyrimidine kinase ATP, EC 2.7.1.49
   4 Amino 5 hydroxymethyl 2 methylpyrimidine + ATP → 4 Amino 2 methyl 5 phosphomethylpyrimidine + ADP + H  (cytosol)
   Genes: ORM47237.1

124. ISC 4Fe 4S Transfer
   4 H + IscU with bound 4Fe 4S cluster → 4Fe 4S iron sulfur cluster + IscU scaffold protein  (cytosol)
   Genes: ORM46397.1 and ORM46396.1

125. Lipoate synthase
   4Fe 4S iron sulfur cluster + 2 S Adenosyl L methionine + H + Nicotinamide adenine dinucleotide + octanoate protein bound → 2Fe 2S iron sulfur cluster + 2 5 Deoxyadenosine + 2 Fe2 + lipoate protein bound + 2 L Methionine + Nicotinamide adenine dinucleotide reduced  (cytosol)
   Genes: ORM47220.1

126. Lipoyl octanoyl transferase
   H + Octanoyl ACP n C80ACP → acyl carrier protein + octanoate protein bound  (cytosol)
   Genes: ORM47219.1

127. Malonyl CoA methyltransferase
   S Adenosyl L methionine + Malonyl CoA → S Adenosyl L homocysteine + malonyl CoA methyl ester  (cytosol)
   Genes: ORM47789.1

128. 3 Oxo glutaryl ACP methyl ester synthase
   H + Malonyl acyl carrier protein + malonyl CoA methyl ester → CO2 + Coenzyme A + 3 Oxo glutaryl acyl carrier protein methyl ester  (cytosol)
   Genes: ORM50269.1 or ORM49554.1

129. 3 Oxo glutaryl ACP methyl ester reductase
   H + Nicotinamide adenine dinucleotide phosphate reduced + 3 Oxo glutaryl acyl carrier protein methyl ester → 3 Hydroxyglutaryl acyl carrier protein methyl ester + Nicotinamide adenine dinucleotide phosphate  (cytosol)
   Genes: ORM50104.1

130. 3 Oxo glutaryl ACP methyl ester dehydratase, EC 4.2.1.59
   3 Hydroxyglutaryl acyl carrier protein methyl ester → Enoylglutaryl acyl carrier protein methyl ester + H2O  (cytosol)
   Genes: ORM49068.1

131. Enoylglutaryl ACP methyl ester reductase, EC 1.3.1.10
   Enoylglutaryl acyl carrier protein methyl ester + H + Nicotinamide adenine dinucleotide phosphate reduced → Glutaryl acyl carrier protein methyl ester + Nicotinamide adenine dinucleotide phosphate  (cytosol)

132. 3 Oxo pimeloyl ACP methyl ester synthase
   Glutaryl acyl carrier protein methyl ester + H + Malonyl acyl carrier protein → acyl carrier protein + CO2 + 3 Oxo pimeloyl acyl carrier protein methyl ester  (cytosol)
   Genes: ORM50161.1

133. 3 Oxo pimeloyl ACP methyl ester reductase
   H + Nicotinamide adenine dinucleotide phosphate reduced + 3 Oxo pimeloyl acyl carrier protein methyl ester → 3 Hydroxypimeloyl acyl carrier protein methyl ester + Nicotinamide adenine dinucleotide phosphate  (cytosol)
   Genes: ORM50104.1

134. 3 Oxo pimeloyl ACP methyl ester dehydratase, EC 4.2.1.59
   3 Hydroxypimeloyl acyl carrier protein methyl ester → Enoylpimeloyl acyl carrier protein methyl ester + H2O  (cytosol)
   Genes: ORM49068.1

135. Enoylpimeloyl ACP methyl ester reductase, EC 1.3.1.10
   Enoylpimeloyl acyl carrier protein methyl ester + H + Nicotinamide adenine dinucleotide phosphate reduced → Nicotinamide adenine dinucleotide phosphate + Pimeloyl acyl carrier protein methyl ester  (cytosol)

136. Pimeloyl ACP methyl ester esterase, EC 3.1.1.85
   H2O + Pimeloyl acyl carrier protein methyl ester → Methanol + Pimeloyl acyl carrier protein  (cytosol)
   Genes: ORM47788.1

137. 3 methyl 2 oxobutanoate hydroxymethyltransferase, EC 2.1.2.11
   3 Methyl 2 oxobutanoate + H2O + 5 10 Methylenetetrahydrofolate → 2 Dehydropantoate + 5 6 7 8 Tetrahydrofolate  (cytosol)
   Genes: ORM47380.1

138. 2 dehydropantoate 2 reductase, EC 1.1.1.169
   2 Dehydropantoate + H + Nicotinamide adenine dinucleotide phosphate reduced → Nicotinamide adenine dinucleotide phosphate + R Pantoate  (cytosol)
   Genes: ORM45502.1 or ORM46575.1 or ORM46967.1

139. pantothenate synthase, EC 6.3.2.1
   beta Alanine + ATP + R Pantoate → AMP + H + R Pantothenate + Diphosphate  (cytosol)
   Genes: ORM47379.1

140. pantothenate kinase, EC 2.7.1.33
   ATP + R Pantothenate → D 4 Phosphopantothenate + ADP + H  (cytosol)
   Genes: ORM47102.1

141. phosphopantothenate cysteine ligase, EC 6.3.2.5
   D 4 Phosphopantothenate + CTP + L Cysteine → N R 4 Phosphopantothenoyl L cysteine + CMP + H + Diphosphate  (cytosol)
   Genes: ORM47451.1

142. phosphopantothenoylcysteine decarboxylase, EC 4.1.1.36
   N R 4 Phosphopantothenoyl L cysteine + H → CO2 + Pantetheine 4 phosphate  (cytosol)
   Genes: ORM47451.1

143. pantetheine phosphate adenylyltransferase, EC 2.7.7.3
   ATP + H + Pantetheine 4 phosphate → Dephospho CoA + Diphosphate  (cytosol)
   Genes: ORM47624.1

144. dephospho CoA kinase, EC 2.7.1.24
   ATP + Dephospho CoA → ADP + Coenzyme A + H  (cytosol)
   Genes: ORM47367.1

145. NAD diphosphatase, EC 3.6.1.22, 3.6.1.9
   H2O + Nicotinamide adenine dinucleotide → AMP + 2 H + NMN  (cytosol)
   Genes: ORM44631.1

146. nicotinamide nucleotide adenylyltransferase, EC 2.7.7.1, 2.7.7.18
   ATP + H + NMN → Nicotinamide adenine dinucleotide + Diphosphate  (cytosol)
   Genes: ORM47211.1

147. NMN nucleosidase, EC 3.2.2.14
   H2O + NMN → H + Nicotinamide + alpha D Ribose 5 phosphate  (cytosol)
   Genes: ORM49858.1

148. NAD kinase, EC 2.7.1.23
   ATP + Nicotinamide adenine dinucleotide → ADP + H + Nicotinamide adenine dinucleotide phosphate  (cytosol)
   Genes: ORM45209.1

149. NAD synthase nh3, EC 6.3.1.5, 6.3.5.1
   ATP + Deamino NAD + Ammonium → AMP + H + Nicotinamide adenine dinucleotide + Diphosphate  (cytosol)
   Genes: ORM48655.1

150. pyridoxamine kinase, EC 2.7.1.35
   ATP + Pyridoxamine → ADP + H + Pyridoxamine 5 phosphate  (cytosol)
   Genes: ORM48059.1

151. pyridoxamine 5 phosphate oxidase, EC 1.4.3.5
   H2O + O2 + Pyridoxamine 5 phosphate → Hydrogen peroxide + Ammonium + Pyridoxal 5 phosphate  (cytosol)
   Genes: ORM48960.1

152. pyridoxal kinase, EC 2.7.1.35
   ATP + Pyridoxal → ADP + H + Pyridoxal 5 phosphate  (cytosol)
   Genes: ORM48059.1

153. pyridoxine kinase, EC 2.7.1.35
   ATP + Pyridoxine → ADP + H + Pyridoxine 5 phosphate  (cytosol)
   Genes: ORM48059.1

154. SUF Cysteine desulfuration
   L Cysteine + SufSE sulfur acceptor complex → L Alanine + SufSE with bound sulfur  (cytosol)
   Genes: ORM49085.1 and ORM49086.1

Genes: ORM49143.1, ORM46816.1, ORM46772.1, ORM50101.1, ORM50044.1, ORM46815.1, ORM46819.1, ORM47683.1, ORM48708.1, ORM47787.1, ORM47167.1, ORM48835.1, ORM47015.1, ORM45821.1, ORM47786.1, ORM46810.1, ORM46597.1, ORM47075.1, ORM49930.1, ORM46596.1, ORM46247.1, ORM48112.1, ORM46006.1, ORM47946.1, ORM49985.1, ORM47169.1, ORM47790.1, ORM47616.1, ORM49505.1, ORM49884.1, ORM47818.1, ORM47180.1, ORM47329.1, ORM46916.1, ORM47367.1, ORM45502.1, ORM46575.1, ORM46967.1, ORM49073.1, ORM47179.1, ORM47704.1, ORM49056.1, ORM46262.1, ORM47325.1, ORM47288.1, ORM47062.1, ORM45078.1, ORM47567.1, ORM49000.1, ORM47235.1, ORM46796.1, ORM47440.1, ORM48370.1, ORM46250.1, ORM49905.1, ORM44693.1, ORM46215.1, ORM49453.1, ORM47662.1, ORM49281.1, ORM46876.1, ORM48144.1, ORM47175.1, ORM47525.1, ORM48111.1, ORM46350.1, ORM47906.1, ORM47507.1, ORM47237.1, ORM46397.1, ORM46396.1, ORM46395.1, ORM47064.1, ORM48578.1, ORM47219.1, ORM47220.1, ORM47789.1, ORM49049.1, ORM46406.1, ORM49054.1, ORM49058.1, ORM47380.1, ORM47014.1, ORM49207.1, ORM49206.1, ORM46253.1, ORM44631.1, ORM45209.1, ORM48655.1, ORM48654.1, ORM47211.1, ORM49858.1, ORM46817.1, ORM49388.1, ORM47317.1, ORM49068.1, ORM50104.1, ORM50269.1, ORM49554.1, ORM47093.1, ORM48236.1, ORM49521.1, ORM47549.1, ORM47548.1, ORM47533.1, ORM47200.1, ORM48238.1, ORM50161.1, ORM47379.1, ORM48960.1, ORM47828.1, ORM49172.1, ORM49964.1, ORM47788.1, ORM47102.1, ORM47523.1, ORM49664.1, ORM47451.1, ORM47510.1, ORM47624.1, ORM48059.1, ORM46614.1, ORM47168.1, ORM47170.1, ORM46818.1, ORM49085.1, ORM49086.1, ORM49055.1, ORM45770.1, ORM47645.1, ORM47172.1, ORM47236.1, ORM49075.1, ORM50025.1, ORM47509.1, ORM47508.1, ORM48208.1, OMR49282.1